1091045.3 (emmamglass/PATHGENN): Drug metabolism - other enzymes
Organism: Cutibacterium acnes subsp. defendens ATCC 11828
11 reactions and 13 genes.
The model file names no subsystems; reactions are grouped by the subsystem or pathway that their identifiers have in BiGG, VMH, KEGG or MetaCyc, so a group may be only a fragment of its pathway.
Identifiers like pac:PPA1725 are KEGG genes, often of other species, which seem to stand in for this genome's matching genes.

- 5-Fluorouridine + ATP ⇌ 5-Fluorouridine monophosphate + ADP + H+ in the cytosol. ATP:5-fluorouridine 5'-phosphotransferase (EC 2.7.1.48), encoded by pac:PPA1725 or brx:BH708_06830.
- SN-38G + H2O ⇌ SN-38 + beta-D-Glucuronic acid in the cytosol. SN38 glucuronide glucuronosohydrolase (EC 3.2.1.31), encoded by pad:TIIST44_04510.
- 5-FU + 5-Deoxyribose-1-phosphate → Doxifluridine + Phosphate in the cytosol. 5'-deoxy-5-fluorouridine:phosphate deoxy-alpha-D-ribosyltransferase (EC 2.4.2.4), encoded by pad:TIIST44_07695.
- 5'-Deoxy-5-fluorocytidine + H2O + H+ ⇌ Doxifluridine + NH3 in the cytosol. 5'-deoxy-5-fluorocytidine aminohydrolase (EC 3.5.4.5), encoded by dau:Daud_2046 or pak:HMPREF0675_4783.
- deoxyribose-1-phosphate + 5-FU → Floxuridine + Phosphate in the cytosol. 5-fluorodeoxyuridine:phosphate deoxy-alpha-D-ribosyltransferase (EC 2.4.2.4), encoded by pad:TIIST44_07695.
- ATP + Floxuridine ⇌ 5-Fluorodeoxyuridine monophosphate + ADP + H+ in the cytosol. ATP:5-fluorodeoxyuridine 5'-phosphotransferase (EC 2.7.1.21), encoded by pad:TIIST44_09375.
- 6-Methylmercaptopurine + PRPP ⇌ 6-Methylthioinosine-5'-monophosphate + PPi + H+ in the cytosol. 6-Methylthiopurine 5'-Monophosphate Ribonucleotide:Diphosphate Phospho-D-Ribosyltransferase (EC 2.4.2.8), encoded by pad:TIIST44_05995.
- Mercaptopurine + PRPP ⇌ 6-Thioinosine 5'-monophosphate + PPi + H+ in the cytosol. 6-Thioinosine 5'-Monophosphate:Diphosphate Phospho-D-Ribosyltransferase (EC 2.4.2.8), encoded by pad:TIIST44_05995.
- H2O + NAD + 6-Thioinosine 5'-monophosphate ⇌ 6-Thioxanthine 5'-monophosphate + NADH + H+ in the cytosol. 6-thioinosine 5'-monophosphate:NAD+ oxidoreductase (EC 1.1.1.205), encoded by pac:PPA1767 or pac:PPA1768 or pad:TIIST44_10915.
- 6-Thioxanthine 5'-monophosphate + H2O + ATP + L-Glutamine ⇌ 6-Thioguanosine monophosphate + PPi + AMP + L-Glutamate + 3 H+ in the cytosol. 6-Thioxanthine 5'-Monophosphate:L-Glutamine Amido-Ligase (Amp-Forming) (EC 6.3.5.2), encoded by pei:H9L10_09705 or pak:HMPREF0675_4821.
- Thioguanine + PRPP ⇌ PPi + H+ + 6-Thioguanosine monophosphate in the cytosol. 6-Thioguanosine Monophosphate:Diphosphate Phospho-D-Ribosyltransferase (EC 2.4.2.8), encoded by pad:TIIST44_05995.